Pentose phosphate pathway - Dehalococcoides mccartyi 195
KEGG pathway det00030
Organism: Dehalococcoides mccartyi 195 (Prokaryotes > Bacteria > Chloroflexota > Dehalococcoides)
Genes are placed on KEGG's reference pathway by orthology. The organism may not use every step.
Class: Metabolism > Carbohydrate metabolism

The pentose phosphate pathway is a process of glucose turnover that produces NADPH as reducing equivalents and pentoses as essential parts of nucleotides. There are two different phases in the pathway. One is irreversible oxidative phase in which glucose-6P is converted to ribulose-5P by oxidative decarboxylation, and NADPH is generated. The other is reversible non-oxidative phase in which phosphorylated sugars are interconverted to generate xylulose-5P, ribulose-5P, and ribose-5P. Phosphoribosyl pyrophosphate (PRPP) formed from ribose-5P is an activated compound used in the biosynthesis of histidine and purine/pyrimidine nucleotides. This pathway map also shows the Entner-Doudoroff pathway where 6-P-gluconate is dehydrated and then cleaved into pyruvate and glyceraldehyde-3P.

Pentose phosphate pathway, non-oxidative phase, fructose-6P => ribose-5P (module M00007, complete in this genome)
Step 1: D-Fructose 6-phosphate + D-Glyceraldehyde 3-phosphate <=> D-Erythrose 4-phosphate + D-Xylulose 5-phosphate (R01067, EC 2.2.1.1). Catalysed by transketolase: tkt-1 (DET0644), tkt-2 (DET0678).
Step 2: D-Erythrose 4-phosphate + D-Fructose 6-phosphate <=> Sedoheptulose 7-phosphate + D-Glyceraldehyde 3-phosphate. Sedoheptulose 7-phosphate + D-Glyceraldehyde 3-phosphate <=> D-Erythrose 4-phosphate + D-Fructose 6-phosphate (R08575, EC 2.2.1.2). Catalysed by transaldolase: DET1409.
Step 3: Sedoheptulose 7-phosphate + D-Glyceraldehyde 3-phosphate <=> D-Ribose 5-phosphate + D-Xylulose 5-phosphate (R01641, EC 2.2.1.1). Catalysed by transketolase: tkt-1, tkt-2.
Step 4: D-Xylulose 5-phosphate <=> D-Ribulose 5-phosphate. D-Ribulose 5-phosphate <=> D-Xylulose 5-phosphate (R01529, EC 5.1.3.1). Catalysed by ribulose-phosphate 3-epimerase: DET0642, DET0676.
Step 5: D-Ribulose 5-phosphate <=> D-Ribose 5-phosphate. D-Ribose 5-phosphate <=> D-Ribulose 5-phosphate (R01056, EC 5.3.1.6). Catalysed by ribose 5-phosphate isomerase B: DET0643, DET0677.

Pentose phosphate pathway (Pentose phosphate cycle) (module M00004, partly present)
Step 1: beta-D-Glucose 6-phosphate => D-Glucono-1,5-lactone 6-phosphate. Reaction R02736 or R10907. No gene is listed for this step.
Step 2: D-Glucono-1,5-lactone 6-phosphate => 6-Phospho-D-gluconate. Reaction R02035. No gene is listed for this step.
Step 3: 6-Phospho-D-gluconate => D-Ribulose 5-phosphate. Reaction R01528 or R10221. No gene is listed for this step.
Step 4: D-Ribulose 5-phosphate <=> D-Xylulose 5-phosphate. Reaction R01529 (DET0642, DET0676), as in step 4 of module M00007.
Step 5: From the product of step 3: D-Ribulose 5-phosphate <=> D-Ribose 5-phosphate. Reaction R01056 (DET0643, DET0677), as in step 5 of module M00007.
Step 6: D-Ribose 5-phosphate + D-Xylulose 5-phosphate <=> Sedoheptulose 7-phosphate + D-Glyceraldehyde 3-phosphate. Reaction R01641 (tkt-1, tkt-2), as in step 3 of module M00007.
Step 7: Sedoheptulose 7-phosphate + D-Glyceraldehyde 3-phosphate <=> D-Erythrose 4-phosphate + D-Fructose 6-phosphate. Reaction R08575 (DET1409), as in step 2 of module M00007.
Step 8: D-Erythrose 4-phosphate + D-Xylulose 5-phosphate <=> D-Fructose 6-phosphate + D-Glyceraldehyde 3-phosphate. Reaction R01067 (tkt-1, tkt-2), as in step 1 of module M00007.
Step 9: D-Fructose 6-phosphate <=> alpha-D-Glucose 6-phosphate. alpha-D-Glucose 6-phosphate <=> D-Fructose 6-phosphate (R13199, EC 5.3.1.9). Catalysed by glucose/mannose-6-phosphate isomerase: DET0509.
Step 10: alpha-D-Glucose 6-phosphate <=> beta-D-Glucose 6-phosphate (R02739, EC 5.3.1.9). Catalysed by glucose/mannose-6-phosphate isomerase: DET0509.

Further reactions
D-Fructose 6-phosphate => D-Fructose 1,6-bisphosphate. ATP + D-Fructose 6-phosphate <=> ADP + D-Fructose 1,6-bisphosphate (R00756, EC 2.7.1.11). Catalysed by 6-phosphofructokinase 2: DET1346.
D-Fructose 1,6-bisphosphate <=> D-Glyceraldehyde 3-phosphate. D-Fructose 1,6-bisphosphate <=> Glycerone phosphate + D-Glyceraldehyde 3-phosphate (R01068, EC 4.1.2.13). Catalysed by fructose 1,6-bisphosphate aldolase/phosphatase: DET1225.
D-Ribose 5-phosphate <=> 5-Phospho-alpha-D-ribose 1-diphosphate. ATP + D-Ribose 5-phosphate <=> AMP + 5-Phospho-alpha-D-ribose 1-diphosphate (R01049, EC 2.7.6.1). Catalysed by ribose-phosphate pyrophosphokinase: prs (DET0435).
D-Fructose 1,6-bisphosphate => D-Fructose 6-phosphate. D-Fructose 1,6-bisphosphate + H2O <=> D-Fructose 6-phosphate + Orthophosphate (R00762, EC 3.1.3.11). Catalysed by fructose 1,6-bisphosphate aldolase/phosphatase: DET1225.
alpha-D-Glucose 6-phosphate <=> beta-D-Fructose 6-phosphate (R02740, EC 5.3.1.9). Catalysed by glucose/mannose-6-phosphate isomerase: DET0509.
D-Ribose <=> D-Ribose 5-phosphate. ATP + D-Ribose <=> ADP + D-Ribose 5-phosphate (R01051, EC 2.7.1.15). Catalysed by ribokinase: DET0711.
Deoxyribose <=> 2-Deoxy-D-ribose 5-phosphate. 2-Deoxy-D-ribose 5-phosphate + ADP <=> Deoxyribose + ATP (R02750, EC 2.7.1.15). Catalysed by ribokinase: DET0711.

Modules complete in this genome
PRPP biosynthesis, ribose-5P => PRPP (M00005)
Pentose phosphate pathway, non-oxidative phase, fructose-6P => ribose-5P (M00007)
